Organism: Caenorhabditis elegans
Category: Metabolic

Description:
A triglyceride (TG, triacylglycerol, TAG, or triacylglyceride) is an ester derived from glycerol and three fatty acids. Triglycerides are the main constituents of body fat in humans and other animals, as well as vegetable fat (Wikipedia). De novo biosynthesis of triglycerides is also known as the phosphatidic acid pathway. All membrane-localized enzymes are coloured dark green in the image. First, dihydroxyacetone phosphate (or glycerone phosphate) from glycolysis is used by the cytoplasmic enzyme glycerol-3-phosphate dehydrogenase [NAD(+)] to synthesize sn-glycerol 3-phosphate. Second, the mitochondrial outer membrane enzyme glycerol-3-phosphate acyltransferase esterifies an acyl-group to the sn-1 position of sn-glycerol 3-phosphate to form 1-acyl-sn-glycerol 3-phosphate (lysophosphatidic acid or LPA). The next three steps are localized to the endoplasmic reticulum membrane. The enzyme 1-acyl-sn-glycerol-3-phosphate acyltransferase converts LPA into phosphatidic acid (1,2-diacyl-sn-glycerol 3-phosphate) by esterifying an acyl-group to the sn-2 position of the glycerol backbone. Next, phosphatidate phosphatase catalyzes the conversion of phosphatidic acid into diacylglycerol. Last, the enzyme diacylglycerol O-acyltransferase synthesizes triacylglycerol from diacylglycerol and a fatty acyl-CoA.

Proteins:
Probable glycerol-3-phosphate dehydrogenase 2 (gpdh-2, P34517); O-acyltransferase (mboa-2, Q9NCE1); LiPIN (Mammalian lipodystrophy associated) homolog (lpin-1, Q9XXT5); Putative 1-acyl-sn-glycerol-3-phosphate acyltransferase acl-1 (acl-1, Q93841); Probable glycerol-3-phosphate acyltransferase, mitochondrial (acl-6, Q22949)

Metabolites:
Arachidonyl-CoA; Coenzyme A; DG(16:0/i-17:0/0:0); Dihydroxyacetone phosphate; Glycerol 3-phosphate; Hydrogen Ion; Isoheptadecanoyl-CoA; LPA(16:0/0:0); NAD; NADH; PA(16:0/i-17:0); Palmityl-CoA; Phosphate; TG(16:0/i-17:0/20:4(5Z,8Z,11Z,14Z)); Water

Reactions:
1. NADH + Dihydroxyacetone phosphate + Hydrogen Ion => NAD + Glycerol 3-phosphate; catalyst: Glycerol-3-phosphate dehydrogenase [NAD(+)], cytoplasmic (gpdh-2)
2. Palmityl-CoA + Glycerol 3-phosphate => Coenzyme A + LPA(16:0/0:0); catalyst: Probable glycerol-3-phosphate acyltransferase, mitochondrial (acl-6)
3. Transport: LPA(16:0/0:0) [Mitochondrial Outer Membrane] => LPA(16:0/0:0) [Endoplasmic Reticulum Membrane]
4. Isoheptadecanoyl-CoA + LPA(16:0/0:0) => Coenzyme A + PA(16:0/i-17:0); catalyst: Putative 1-acyl-sn-glycerol-3-phosphate acyltransferase acl-1 (acl-1)
5. Water + PA(16:0/i-17:0) => DG(16:0/i-17:0/0:0) + Phosphate; catalyst: LiPIN (Mammalian lipodystrophy associated) homolog (lpin-1)
6. DG(16:0/i-17:0/0:0) + Arachidonyl-CoA => Coenzyme A + TG(16:0/i-17:0/20:4(5Z,8Z,11Z,14Z)); catalyst: O-acyltransferase (mboa-2)

Linked pathways:
Glycolysis via Dihydroxyacetone phosphate

Pathway: De Novo Triacylglycerol Biosynthesis TG(16:0/i-17:0/20:4(5Z,8Z,11Z,14Z)) (SMP0085763, PW086782)